Organism: Bos taurus
Category: Metabolite Pathway / Metabolic
Propagated by homology from SMP0017382

Summary:
A triglyceride (TG, triacylglycerol, TAG, or triacylglyceride) is an ester derived from glycerol and three fatty acids. Triglycerides are the main constituents of body fat in humans and other animals, as well as vegetable fat. They are also present in the blood to enable the bidirectional transference of adipose fat and blood glucose from the liver, and are a major component of human skin oils. (Wikipedia) De novo biosynthesis of triglycerides is also known as the phosphatidic acid pathway, and it is mainly associated with the liver and adipose tissue. All membrane-localized enzymes are coloured dark green in the image. First, dihydroxyacetone phosphate (or glycerone phosphate) from glycolysis is used by the cytosolic enzyme glycerol-3-phosphate dehydrogenase [NAD(+)] to synthesize sn-glycerol 3-phosphate. Second, the mitochondrial outer membrane enzyme glycerol-3-phosphate acyltransferase esterifies an acyl-group to the sn-1 position of sn-glycerol 3-phosphate to form 1-acyl-sn-glycerol 3-phosphate (lysophosphatidic acid or LPA). The next three steps are localized to the endoplasmic reticulum membrane. The enzyme 1-acyl-sn-glycerol-3-phosphate acyltransferase converts LPA into phosphatidic acid (1,2-diacyl-sn-glycerol 3-phosphate) by esterifying an acyl-group to the sn-2 position of the glycerol backbone. Next, magnesium-dependent phosphatidate phosphatase catalyzes the conversion of phosphatidic acid into diacylglycerol. Last, the enzyme diacylglycerol O-acyltransferase synthesizes triacylglycerol from diacylglycerol and a fatty acyl-CoA.

Reactions among these elements:
1. Dihydroxyacetone phosphate + NADH => Glycerol 3-phosphate + NAD; catalyst: Glycerol-3-phosphate dehydrogenase [NAD(+)], cytoplasmic (GPD1)
2. Pentadecanoyl-CoA + Glycerol 3-phosphate => Coenzyme A + LysoPA(15:0/0:0); catalyst: Glycerol-3-phosphate acyltransferase (GNPAT), glycerol-3-phosphate acyltransferase
3. LysoPA(15:0/0:0) + Docosadienoyl-CoA => Coenzyme A + PA(15:0/22:2(13Z,16Z)); catalyst: 1-Acyl-sn-glycerol-3-phosphate acyltransferase (AGPAT1)
4. PA(15:0/22:2(13Z,16Z)) + Water => DG(15:0/22:2(13Z,16Z)/0:0) + Phosphate; catalyst: Phosphatidate phosphatase
5. DG(15:0/22:2(13Z,16Z)/0:0) + Stearoyl-CoA => TG(15:0/22:2(13Z,16Z)/18:0) + Coenzyme A; catalyst: Diacylglycerol O-acyltransferase

Proteins:
Glycerol-3-phosphate dehydrogenase [NAD(+)], cytoplasmic (GPD1, Q5EA88)

Metabolites:
Coenzyme A; DG(15:0/22:2(13Z,16Z)/0:0); Dihydroxyacetone phosphate; Docosadienoyl-CoA; Glycerol 3-phosphate; Hydrogen Ion; LysoPA(15:0/0:0); NAD; NADH; PA(15:0/22:2(13Z,16Z)); Pentadecanoyl-CoA; Phosphate; Stearoyl-CoA; TG(15:0/22:2(13Z,16Z)/18:0); Water

References:
PMID 16305752, PMID 16276094, PMID 11860120, PMID 19393038, PMID 11827942, PMID 12077321

Pathway: De Novo Triacylglycerol Biosynthesis TG(15:0/22:2(13Z,16Z)/18:0) (SMP0151638)